A KEGG organism pathway
Organism: Acidovorax sp. JMULE5 (Prokaryotes > Bacteria > Betaproteobacteria > Acidovorax)
Derived from the reference map by orthology, which does not show that the pathway is active here.
Only part of this genome's gene assignments is listed here.

[Reaction sequence 1 (genes listed for only part of it)]
1) D-Glucose 1-phosphate => dTDP-glucose. dTTP + D-Glucose 1-phosphate <=> Diphosphate + dTDP-glucose (R02328, EC 2.7.7.24). Catalysed by glucose-1-phosphate thymidylyltransferase: rfbA (EXV95_20470).
2) dTDP-glucose => dTDP-4-oxo-6-deoxy-D-glucose. dTDP-glucose <=> dTDP-4-oxo-6-deoxy-D-glucose + H2O (R06513, EC 4.2.1.46). Catalysed by dTDP-glucose 4,6-dehydratase: rfbB (EXV95_20460).
3) dTDP-4-oxo-6-deoxy-D-glucose <=> dTDP-4-dehydro-beta-L-rhamnose (R06514, EC 5.1.3.13). Catalysed by dTDP-4-dehydrorhamnose 3,5-epimerase: EXV95_13155.
4) dTDP-4-dehydro-beta-L-rhamnose => dTDP-L-rhamnose. Reaction R02777.

[Reaction sequence 2 (genes listed for only part of it)]
1) D-Ribulose 5-phosphate <=> D-Arabinose 5-phosphate. Reaction R01530.
2) D-Arabinose 5-phosphate => 3-Deoxy-D-manno-octulosonate 8-phosphate. Reaction R03254.
3) 3-Deoxy-D-manno-octulosonate 8-phosphate => 3-Deoxy-D-manno-octulosonate. 3-Deoxy-D-manno-octulosonate 8-phosphate + H2O <=> 3-Deoxy-D-manno-octulosonate + Orthophosphate (R03350, EC 3.1.3.45). Catalysed by 3-deoxy-D-manno-octulosonate 8-phosphate phosphatase (KDO 8-P phosphatase): EXV95_16265.
4) 3-Deoxy-D-manno-octulosonate => CMP-3-deoxy-D-manno-octulosonate. CTP + 3-Deoxy-D-manno-octulosonate <=> Diphosphate + CMP-3-deoxy-D-manno-octulosonate (R03351, EC 2.7.7.38). Catalysed by 3-deoxy-manno-octulosonate cytidylyltransferase (CMP-KDO synthetase): kdsB (EXV95_05485).

[Reaction sequence 3 (genes listed for only part of it)]
1) D-Glucose 1-phosphate <=> CDP-glucose. CTP + D-Glucose 1-phosphate <=> Diphosphate + CDP-glucose (R00956, EC 2.7.7.33). Catalysed by glucose-1-phosphate cytidylyltransferase: rfbF (EXV95_13165).
2) CDP-glucose => CDP-4-dehydro-6-deoxy-D-glucose. CDP-glucose <=> CDP-4-dehydro-6-deoxy-D-glucose + H2O (R02426, EC 4.2.1.45). Catalysed by CDP-glucose 4,6-dehydratase: rfbG (EXV95_13160).
3) CDP-4-dehydro-6-deoxy-D-glucose => CDP-4-dehydro-3,6-dideoxy-D-glucose. Reaction R03391 or R03392.
4) CDP-4-dehydro-3,6-dideoxy-D-glucose => CDP-abequose. Reaction R08711.

[Further reactions]
- UDP-N-acetyl-alpha-D-glucosamine => UDP-2-acetamido-4-dehydro-2,6-dideoxyglucose. UDP-N-acetyl-alpha-D-glucosamine <=> UDP-2-acetamido-4-dehydro-2,6-dideoxyglucose + H2O (R10266, EC 4.2.1.135). Catalysed by UDP-N-acetylglucosamine 4,6-dehydratase: EXV95_09495.
- D-glycero-beta-D-manno-Heptose 1,7-bisphosphate => D-glycero-beta-D-manno-Heptose 1-phosphate. D-glycero-beta-D-manno-Heptose 1,7-bisphosphate + H2O <=> D-glycero-beta-D-manno-Heptose 1-phosphate + Orthophosphate (R05647, EC 3.1.3.82). Catalysed by D-glycero-D-manno-heptose 1,7-bisphosphate phosphatase: gmhB (EXV95_20410).
- D-glycero-alpha-D-manno-Heptose 1,7-bisphosphate => D-glycero-alpha-D-manno-Heptose 1-phosphate. D-glycero-alpha-D-manno-Heptose 1,7-bisphosphate + H2O <=> D-glycero-alpha-D-manno-Heptose 1-phosphate + Orthophosphate (R09771, EC 3.1.3.83). Catalysed by D-glycero-D-manno-heptose 1,7-bisphosphate phosphatase: gmhB.
- GDP-mannose => GDP-4-dehydro-6-deoxy-D-mannose. GDP-mannose <=> GDP-4-dehydro-6-deoxy-D-mannose + H2O (R00888, EC 4.2.1.47). Catalysed by GDPmannose 4,6-dehydratase: gmd (EXV95_01135), gmd (EXV95_21550).
- D-Mannose 1-phosphate <=> GDP-mannose. GTP + D-Mannose 1-phosphate <=> Diphosphate + GDP-mannose (R00885, EC 2.7.7.13). Catalysed by mannose-1-phosphate guanylyltransferase / mannose-6-phosphate isomerase: EXV95_21545.
- D-Glucose 1-phosphate <=> UDP-glucose. UTP + D-Glucose 1-phosphate <=> Diphosphate + UDP-glucose (R00289, EC 2.7.7.9). Catalysed by UTP--glucose-1-phosphate uridylyltransferase: galU (EXV95_24000).
- N-Acetyl-alpha-D-glucosamine 1-phosphate => UDP-N-acetyl-alpha-D-glucosamine. UTP + N-Acetyl-alpha-D-glucosamine 1-phosphate <=> Diphosphate + UDP-N-acetyl-alpha-D-glucosamine (R00416, EC 2.7.7.23). Catalysed by bifunctional UDP-N-acetylglucosamine pyrophosphorylase / glucosamine-1-phosphate N-acetyltransferase: glmU (EXV95_12525), glmU (EXV95_22800).

Name of this pathway: O-Antigen nucleotide sugar biosynthesis - Acidovorax sp. JMULE5
KEGG pathway aciv00541
Class: Metabolism > Glycan biosynthesis and metabolism

[Modules complete in this genome]
- CMP-KDO biosynthesis, ribulose-5P => CMP-KDO (M00063)
- dTDP-L-Rha biosynthesis, Glc-1P => dTDP-L-Rha (M00793)
